Fatty acid biosynthesis in an organism or community that the file does not name
Subsystem of Cupriavidus_0 (cgj-tang/MAMBO_MCMC_run), a genome-scale metabolic model of an organism or community that the file does not name. It holds 38 reactions and 68 genes.
The model file names no subsystems; reactions are grouped by the subsystem or pathway that their identifiers have in BiGG, VMH, KEGG or MetaCyc, so a group may be only a fragment of its pathway.

1. (3R)-3-Hydroxybutanoyl-[acyl-carrier-protein] hydro-lyase (rxn05330_c0), EC 2.3.1.85, 2.3.1.86, 4.2.1.58
   D-3-Hydroxyhexanoyl-[acp] <=> H2O + (2E)-Hexenoyl-[acp]  (cytosol_0)
   Genes: kb|g.551.peg.1261

2. Hexanoyl-[acyl-carrier protein]:oxoacyl- and enoyl-reducing and (rxn05357_c0), EC 1.3.1.10, 1.3.1.39, 2.3.1.85
   NADPH + H+ + (2E)-Hexenoyl-[acp] => NADP + Hexanoyl-ACP  (cytosol_0)
   Genes: kb|g.551.peg.3611

3. hexanoyl-[acyl-carrier protein]:malonyl-[acyl-carrier-protein] (rxn05350_c0), EC 2.3.1.179, 2.3.1.180, 2.3.1.41
   H+ + Hexanoyl-ACP + Malonyl-acyl-carrierprotein- => CO2 + 3-oxooctanoyl-acp + ACP  (cytosol_0)
   Genes: (kb|g.551.peg.2136) and (kb|g.551.peg.2823)

4. (3R)-3-Hydroxyoctanoyl-[acyl-carrier-protein]:NADP+ oxidoreductase (rxn05341_c0), EC 1.1.1.100, 2.3.1.85, 2.3.1.86
   NADP + (R)-3-Hydroxyoctanoyl-[acyl-carrier protein] <=> NADPH + H+ + 3-oxooctanoyl-acp  (cytosol_0)
   Genes: (kb|g.551.peg.1106) or (kb|g.551.peg.3016) or (kb|g.551.peg.1704) or (kb|g.551.peg.5403) or (kb|g.551.peg.1414) or (kb|g.551.peg.377) or (kb|g.551.peg.4931) or (kb|g.551.peg.3228) or (kb|g.551.peg.4133) or (kb|g.551.peg.1181) or (kb|g.551.peg.2251) or (kb|g.551.peg.6267) or (kb|g.551.peg.5735) or (kb|g.551.peg.2727) or (kb|g.551.peg.3074) or (kb|g.551.peg.1039) or (kb|g.551.peg.4135) or (kb|g.551.peg.4130) or (kb|g.551.peg.5301) or (kb|g.551.peg.2795) or (kb|g.551.peg.5659) or (kb|g.551.peg.1437) or (kb|g.551.peg.4290) or (kb|g.551.peg.3720) or (kb|g.551.peg.3193) or (kb|g.551.peg.5142) or (kb|g.551.peg.3393) or (kb|g.551.peg.4312) or (kb|g.551.peg.884)

5. dodecanoyl-[acyl-carrier-protein]:malonyl-[acyl-carrier-protein] (rxn05345_c0), EC 2.3.1.179, 2.3.1.180, 2.3.1.41
   H+ + Dodecanoyl-ACP + Malonyl-acyl-carrierprotein- <=> CO2 + 3-oxotetradecanoyl-acp + ACP  (cytosol_0)
   Genes: (kb|g.551.peg.2136) and (kb|g.551.peg.2823)

6. (3R)-3-Hydroxytetradecanoyl-[acyl-carrier-protein]:NADP+ (rxn05342_c0), EC 1.1.1.100, 2.3.1.85, 2.3.1.86
   NADP + HMA <=> NADPH + H+ + 3-oxotetradecanoyl-acp  (cytosol_0)
   Genes: (kb|g.551.peg.1106) or (kb|g.551.peg.3016) or (kb|g.551.peg.1704) or (kb|g.551.peg.5403) or (kb|g.551.peg.1414) or (kb|g.551.peg.377) or (kb|g.551.peg.4931) or (kb|g.551.peg.3228) or (kb|g.551.peg.4133) or (kb|g.551.peg.1181) or (kb|g.551.peg.2251) or (kb|g.551.peg.6267) or (kb|g.551.peg.5735) or (kb|g.551.peg.2727) or (kb|g.551.peg.3074) or (kb|g.551.peg.1039) or (kb|g.551.peg.4135) or (kb|g.551.peg.4130) or (kb|g.551.peg.5301) or (kb|g.551.peg.2795) or (kb|g.551.peg.5659) or (kb|g.551.peg.1437) or (kb|g.551.peg.4290) or (kb|g.551.peg.3720) or (kb|g.551.peg.3193) or (kb|g.551.peg.5142) or (kb|g.551.peg.3393) or (kb|g.551.peg.4312) or (kb|g.551.peg.884)

7. acetyl-CoA:[acyl-carrier-protein] S-acetyltransferase (rxn05349_c0), EC 2.3.1.179, 2.3.1.180, 2.3.1.38
   Acetyl-CoA + ACP <=> CoA + Acetyl-ACP  (cytosol_0)
   Genes: (kb|g.551.peg.2136) and (kb|g.551.peg.2823)

8. Acyl-[acyl-carrier-protein]:malonyl-[acyl-carrier-protein] (rxn05347_c0), EC 2.3.1.179, 2.3.1.180, 2.3.1.41
   H+ + Malonyl-acyl-carrierprotein- + Acetyl-ACP <=> CO2 + Acetoacetyl-ACP + ACP  (cytosol_0)
   Genes: (kb|g.551.peg.2136) and (kb|g.551.peg.2823)

9. (3R)-3-Hydroxybutanoyl-[acyl-carrier protein]:NADP+ oxidoreductase (rxn05339_c0), EC 1.1.1.100, 2.3.1.85, 2.3.1.86
   NADP + (R)-3-Hydroxybutanoyl-[acyl-carrier protein] <=> NADPH + H+ + Acetoacetyl-ACP  (cytosol_0)
   Genes: (kb|g.551.peg.1106) or (kb|g.551.peg.3016) or (kb|g.551.peg.1704) or (kb|g.551.peg.5403) or (kb|g.551.peg.1414) or (kb|g.551.peg.377) or (kb|g.551.peg.4931) or (kb|g.551.peg.3228) or (kb|g.551.peg.4133) or (kb|g.551.peg.1181) or (kb|g.551.peg.2251) or (kb|g.551.peg.6267) or (kb|g.551.peg.5735) or (kb|g.551.peg.2727) or (kb|g.551.peg.3074) or (kb|g.551.peg.1039) or (kb|g.551.peg.4135) or (kb|g.551.peg.4130) or (kb|g.551.peg.5301) or (kb|g.551.peg.2795) or (kb|g.551.peg.5659) or (kb|g.551.peg.1437) or (kb|g.551.peg.4290) or (kb|g.551.peg.3720) or (kb|g.551.peg.3193) or (kb|g.551.peg.5142) or (kb|g.551.peg.3393) or (kb|g.551.peg.4312) or (kb|g.551.peg.884)

10. Hexanoyl-[acyl-carrier protein]:malonyl-CoA (rxn05326_c0), EC 1.3.1.9, 2.3.1.86
   NADH + H+ + (2E)-Hexenoyl-[acp] => NAD + Hexanoyl-ACP  (cytosol_0)
   Genes: (kb|g.551.peg.165) or (kb|g.551.peg.1930)

11. (3R)-3-Hydroxypalmitoyl-[acyl-carrier-protein] hydro-lyase (rxn05335_c0), EC 2.3.1.85, 2.3.1.86, 4.2.1.59
   HMA <=> H2O + (2E)-Tetradecenoyl-[acp]  (cytosol_0)
   Genes: kb|g.551.peg.1261

12. Tetradecanoyl-[acyl-carrier protein]:malonyl-CoA (rxn05351_c0), EC 1.3.1.10, 2.3.1.85
   NADP + Myristoyl-ACP <=> NADPH + H+ + (2E)-Tetradecenoyl-[acp]  (cytosol_0)
   Genes: kb|g.551.peg.3611

13. Tetradecanoyl-[acyl-carrier protein]:malonyl-CoA (rxn05323_c0), EC 1.3.1.9, 2.3.1.86
   NADH + H+ + (2E)-Tetradecenoyl-[acp] => NAD + Myristoyl-ACP  (cytosol_0)
   Genes: (kb|g.551.peg.165) or (kb|g.551.peg.1930)

14. Tetradecanoyl-[acyl-carrier protein]:malonyl-[acyl-carrier-protein] (rxn05344_c0), EC 2.3.1.179, 2.3.1.180, 2.3.1.41
   H+ + Myristoyl-ACP + Malonyl-acyl-carrierprotein- => CO2 + 3-oxohexadecanoyl-acp + ACP  (cytosol_0)
   Genes: (kb|g.551.peg.2136) and (kb|g.551.peg.2823)

15. (3R)-3-Hydroxypalmitoyl-[acyl-carrier-protein]:NADP+ oxidoreductase (rxn05336_c0), EC 1.1.1.100, 2.3.1.85, 2.3.1.86
   NADP + R-3-hydroxypalmitoyl-acyl-carrierprotein- <=> NADPH + H+ + 3-oxohexadecanoyl-acp  (cytosol_0)
   Genes: (kb|g.551.peg.1106) or (kb|g.551.peg.3016) or (kb|g.551.peg.1704) or (kb|g.551.peg.5403) or (kb|g.551.peg.1414) or (kb|g.551.peg.377) or (kb|g.551.peg.4931) or (kb|g.551.peg.3228) or (kb|g.551.peg.4133) or (kb|g.551.peg.1181) or (kb|g.551.peg.2251) or (kb|g.551.peg.6267) or (kb|g.551.peg.5735) or (kb|g.551.peg.2727) or (kb|g.551.peg.3074) or (kb|g.551.peg.1039) or (kb|g.551.peg.4135) or (kb|g.551.peg.4130) or (kb|g.551.peg.5301) or (kb|g.551.peg.2795) or (kb|g.551.peg.5659) or (kb|g.551.peg.1437) or (kb|g.551.peg.4290) or (kb|g.551.peg.3720) or (kb|g.551.peg.3193) or (kb|g.551.peg.5142) or (kb|g.551.peg.3393) or (kb|g.551.peg.4312) or (kb|g.551.peg.884)

16. (3R)-3-Hydroxybutanoyl-[acyl-carrier-protein] hydro-lyase (rxn05334_c0), EC 2.3.1.85, 2.3.1.86, 4.2.1.58
   (R)-3-Hydroxyoctanoyl-[acyl-carrier protein] <=> H2O + (2E)-Octenoyl-[acp]  (cytosol_0)
   Genes: kb|g.551.peg.1261

17. Octanoyl-[acyl-carrier protein]:malonyl-CoA (rxn05325_c0), EC 1.3.1.9, 2.3.1.86
   NADH + H+ + (2E)-Octenoyl-[acp] => NAD + Octanoyl-ACP  (cytosol_0)
   Genes: (kb|g.551.peg.165) or (kb|g.551.peg.1930)

18. Octanoyl-[acyl-carrier protein]:malonyl-[acyl-carrier-protein] (rxn05343_c0), EC 2.3.1.179, 2.3.1.180, 2.3.1.41
   H+ + Octanoyl-ACP + Malonyl-acyl-carrierprotein- => CO2 + 3-oxodecanoyl-acp + ACP  (cytosol_0)
   Genes: (kb|g.551.peg.2136) and (kb|g.551.peg.2823)

19. (3R)-3-Hydroxydecanoyl-[acyl-carrier-protein]:NADP+ oxidoreductase (rxn05338_c0), EC 1.1.1.100, 2.3.1.85, 2.3.1.86
   NADP + (R)-3-Hydroxydecanoyl-[acyl-carrier protein] <=> NADPH + H+ + 3-oxodecanoyl-acp  (cytosol_0)
   Genes: (kb|g.551.peg.1106) or (kb|g.551.peg.3016) or (kb|g.551.peg.1704) or (kb|g.551.peg.5403) or (kb|g.551.peg.1414) or (kb|g.551.peg.377) or (kb|g.551.peg.4931) or (kb|g.551.peg.3228) or (kb|g.551.peg.4133) or (kb|g.551.peg.1181) or (kb|g.551.peg.2251) or (kb|g.551.peg.6267) or (kb|g.551.peg.5735) or (kb|g.551.peg.2727) or (kb|g.551.peg.3074) or (kb|g.551.peg.1039) or (kb|g.551.peg.4135) or (kb|g.551.peg.4130) or (kb|g.551.peg.5301) or (kb|g.551.peg.2795) or (kb|g.551.peg.5659) or (kb|g.551.peg.1437) or (kb|g.551.peg.4290) or (kb|g.551.peg.3720) or (kb|g.551.peg.3193) or (kb|g.551.peg.5142) or (kb|g.551.peg.3393) or (kb|g.551.peg.4312) or (kb|g.551.peg.884)

20. Octanoyl-[acyl-carrier protein]:malonyl-CoA (rxn05352_c0), EC 1.3.1.10, 1.3.1.39, 2.3.1.85
   NADPH + H+ + (2E)-Octenoyl-[acp] => NADP + Octanoyl-ACP  (cytosol_0)
   Genes: kb|g.551.peg.3611

21. (3R)-3-Hydroxyhexanoyl-[acyl-carrier-protein]:NADP+ oxidoreductase (rxn05337_c0), EC 1.1.1.100, 2.3.1.85, 2.3.1.86
   NADP + D-3-Hydroxyhexanoyl-[acp] <=> NADPH + H+ + 3-Oxohexanoyl-[acp]  (cytosol_0)
   Genes: (kb|g.551.peg.1106) or (kb|g.551.peg.3016) or (kb|g.551.peg.1704) or (kb|g.551.peg.5403) or (kb|g.551.peg.1414) or (kb|g.551.peg.377) or (kb|g.551.peg.4931) or (kb|g.551.peg.3228) or (kb|g.551.peg.4133) or (kb|g.551.peg.1181) or (kb|g.551.peg.2251) or (kb|g.551.peg.6267) or (kb|g.551.peg.5735) or (kb|g.551.peg.2727) or (kb|g.551.peg.3074) or (kb|g.551.peg.1039) or (kb|g.551.peg.4135) or (kb|g.551.peg.4130) or (kb|g.551.peg.5301) or (kb|g.551.peg.2795) or (kb|g.551.peg.5659) or (kb|g.551.peg.1437) or (kb|g.551.peg.4290) or (kb|g.551.peg.3720) or (kb|g.551.peg.3193) or (kb|g.551.peg.5142) or (kb|g.551.peg.3393) or (kb|g.551.peg.4312) or (kb|g.551.peg.884)

22. (3R)-3-Hydroxybutanoyl-[acyl-carrier-protein] hydro-lyase (rxn05329_c0), EC 4.2.1.58
   (R)-3-Hydroxybutanoyl-[acyl-carrier protein] <=> H2O + But-2-enoyl-[acyl-carrier protein]  (cytosol_0)
   Genes: kb|g.551.peg.1261

23. Butyryl-[acyl-carrier protein]:malonyl-CoA (rxn05322_c0), EC 1.3.1.9, 2.3.1.86
   NADH + H+ + But-2-enoyl-[acyl-carrier protein] => NAD + Butyryl-ACP  (cytosol_0)
   Genes: (kb|g.551.peg.165) or (kb|g.551.peg.1930)

24. butyryl-[acyl-carrier protein]:malonyl-[acyl-carrier-protein] (rxn05346_c0), EC 2.3.1.179, 2.3.1.180, 2.3.1.41
   H+ + Butyryl-ACP + Malonyl-acyl-carrierprotein- => CO2 + 3-Oxohexanoyl-[acp] + ACP  (cytosol_0)
   Genes: (kb|g.551.peg.2136) and (kb|g.551.peg.2823)

25. Butyryl-[acyl-carrier protein]:malonyl-CoA (rxn05353_c0), EC 1.3.1.10
   NADPH + H+ + But-2-enoyl-[acyl-carrier protein] => NADP + Butyryl-ACP  (cytosol_0)
   Genes: kb|g.551.peg.3611

26. (3R)-3-Hydroxydodecanoyl-[acyl-carrier-protein]:NADP+ oxidoreductase (rxn05340_c0), EC 1.1.1.100, 2.3.1.85, 2.3.1.86
   NADP + D-3-Hydroxydodecanoyl-[acp] <=> NADPH + H+ + 3-oxododecanoyl-acp  (cytosol_0)
   Genes: (kb|g.551.peg.1106) or (kb|g.551.peg.3016) or (kb|g.551.peg.1704) or (kb|g.551.peg.5403) or (kb|g.551.peg.1414) or (kb|g.551.peg.377) or (kb|g.551.peg.4931) or (kb|g.551.peg.3228) or (kb|g.551.peg.4133) or (kb|g.551.peg.1181) or (kb|g.551.peg.2251) or (kb|g.551.peg.6267) or (kb|g.551.peg.5735) or (kb|g.551.peg.2727) or (kb|g.551.peg.3074) or (kb|g.551.peg.1039) or (kb|g.551.peg.4135) or (kb|g.551.peg.4130) or (kb|g.551.peg.5301) or (kb|g.551.peg.2795) or (kb|g.551.peg.5659) or (kb|g.551.peg.1437) or (kb|g.551.peg.4290) or (kb|g.551.peg.3720) or (kb|g.551.peg.3193) or (kb|g.551.peg.5142) or (kb|g.551.peg.3393) or (kb|g.551.peg.4312) or (kb|g.551.peg.884)

27. (3R)-3-Hydroxybutanoyl-[acyl-carrier-protein] hydro-lyase (rxn05333_c0), EC 2.3.1.85, 2.3.1.86, 4.2.1.58
   (R)-3-Hydroxydecanoyl-[acyl-carrier protein] <=> H2O + (2E)-Decenoyl-[acp]  (cytosol_0)
   Genes: kb|g.551.peg.1261

28. Decanoyl-[acyl-carrier protein]:malonyl-CoA (rxn05356_c0), EC 1.3.1.10, 2.3.1.85
   NADPH + H+ + (2E)-Decenoyl-[acp] => NADP + Decanoyl-ACP  (cytosol_0)
   Genes: kb|g.551.peg.3611

29. Decanoyl-[acyl-carrier protein]:malonyl-[acyl-carrier-protein] (rxn05348_c0), EC 2.3.1.179, 2.3.1.180, 2.3.1.41
   H+ + Decanoyl-ACP + Malonyl-acyl-carrierprotein- => CO2 + 3-oxododecanoyl-acp + ACP  (cytosol_0)
   Genes: (kb|g.551.peg.2136) and (kb|g.551.peg.2823)

30. Decanoyl-[acyl-carrier protein]:malonyl-CoA (rxn05327_c0), EC 1.3.1.9, 2.3.1.86
   NADH + H+ + (2E)-Decenoyl-[acp] => NAD + Decanoyl-ACP  (cytosol_0)
   Genes: (kb|g.551.peg.165) or (kb|g.551.peg.1930)

31. Acetyl-CoA:carbon-dioxide ligase (ADP-forming) (rxn00533_c0), EC 6.4.1.2
   ATP + Acetyl-CoA + H2CO3 <=> ADP + Phosphate + H+ + Malonyl-CoA  (cytosol_0)
   Genes: (kb|g.551.peg.3286) or (kb|g.551.peg.5290) or (kb|g.551.peg.2434)

32. Palmitate:CoA ligase (AMP-forming) (rxn00947_c0), EC 6.2.1.3
   ATP + CoA + H+ + Palmitate => PPi + AMP + Palmitoyl-CoA  (cytosol_0)
   Genes: ((kb|g.551.peg.4982) or (kb|g.551.peg.4907) or (kb|g.551.peg.5192) or (kb|g.551.peg.4459) or (kb|g.551.peg.5000) or (kb|g.551.peg.4637) or (kb|g.551.peg.80) or (kb|g.551.peg.1748) or (kb|g.551.peg.4889) or (kb|g.551.peg.3263) or (kb|g.551.peg.2361) or (kb|g.551.peg.742) or (kb|g.551.peg.2630) or (kb|g.551.peg.636) or (kb|g.551.peg.4788) or (kb|g.551.peg.2234) or (kb|g.551.peg.3744) or (kb|g.551.peg.3412) or (kb|g.551.peg.3608) or (kb|g.551.peg.6601) or (kb|g.551.peg.5911) or (kb|g.551.peg.3798) or (kb|g.551.peg.1640) or (kb|g.551.peg.4429) or (kb|g.551.peg.3802) or (kb|g.551.peg.411) or (kb|g.551.peg.1703) or (kb|g.551.peg.4482) or (kb|g.551.peg.1216) or (kb|g.551.peg.5811)) or (kb|g.551.peg.1640)

33. (3R)-3-Hydroxypalmitoyl-[acyl-carrier-protein] hydro-lyase (rxn05332_c0), EC 2.3.1.85, 2.3.1.86, 4.2.1.61
   R-3-hydroxypalmitoyl-acyl-carrierprotein- <=> H2O + (2E)-Hexadecenoyl-[acp]  (cytosol_0)
   Genes: kb|g.551.peg.1261

34. Hexadecanoyl-[acyl-carrier protein]:malonyl-CoA (rxn05328_c0), EC 1.3.1.9, 2.3.1.86
   NADH + H+ + (2E)-Hexadecenoyl-[acp] => NAD + hexadecanoyl-acp  (cytosol_0)
   Genes: (kb|g.551.peg.165) or (kb|g.551.peg.1930)

35. Hexadecanoyl-[acyl-carrier protein:malonyl-CoA (rxn05354_c0), EC 1.3.1.10, 2.3.1.85
   NADPH + H+ + (2E)-Hexadecenoyl-[acp] => NADP + hexadecanoyl-acp  (cytosol_0)
   Genes: kb|g.551.peg.3611

36. (3R)-3-Hydroxybutanoyl-[acyl-carrier-protein] hydro-lyase (rxn05331_c0), EC 2.3.1.85, 2.3.1.86, 4.2.1.58
   D-3-Hydroxydodecanoyl-[acp] <=> H2O + (2E)-Dodecenoyl-[acp]  (cytosol_0)
   Genes: kb|g.551.peg.1261

37. Dodecanoyl-[acyl-carrier protein]:malonyl-CoA (rxn05324_c0), EC 1.3.1.9, 2.3.1.86
   NADH + H+ + (2E)-Dodecenoyl-[acp] => NAD + Dodecanoyl-ACP  (cytosol_0)
   Genes: (kb|g.551.peg.165) or (kb|g.551.peg.1930)

38. Dodecanoyl-[acyl-carrier protein]: malonyl-CoA (rxn05355_c0), EC 1.3.1.10, 1.3.1.39, 2.3.1.85
   NADPH + H+ + (2E)-Dodecenoyl-[acp] => NADP + Dodecanoyl-ACP  (cytosol_0)
   Genes: kb|g.551.peg.3611